P2_F11 (Mvgnu/glyclact): Nitrogen metabolism
Organism: an organism or community that the file does not name
13 reactions and 18 genes.
The model file names no subsystems; reactions are grouped by the subsystem or pathway that their identifiers have in BiGG, VMH, KEGG or MetaCyc, so a group may be only a fragment of its pathway.

1. 4-(2-Aminoethyl)-1,2-benzenediol:oxygen oxidoreductase(deaminating)(flavin-containing), EC 1.4.3.21, 1.4.3.4, 1.4.9.2, 1.4.99.4
   Dopamine + H2O + O2 -> 3,4-Dihydroxyphenylacetaldehyde + Hydrogen peroxide + Ammonium  (periplasm)

2. Carbamate kinase, EC 2.7.2.2
   ATP + CO2 + Ammonium <-> ADP + Carbamoyl phosphate + 2 H+  (cytosol)
   Genes: PLHLHKII_03496 or PLHLHKII_03910

3. Carboxylic acid dissociation
   CO2 + H2O <-> Carbonic acid  (cytosol)
   Genes: PLHLHKII_03129

4. NADH:flavorubredoxin oxidoreductase, EC 1.7.1.14
   H+ + NADH + 2 Nitric oxide -> H2O + Nitrous oxide + NAD+  (cytosol)
   Genes: PLHLHKII_04095 or (PLHLHKII_04094 and PLHLHKII_04095)

5. Nitrate reductase (Ubiquinol-8)
   Nitrate [periplasm] + Ubiquinol-8 [cytosol] -> H2O [periplasm] + Nitrite [periplasm] + Ubiquinone-8 [cytosol]
   Genes: PLHLHKII_02315 and PLHLHKII_02316 and PLHLHKII_02317 and PLHLHKII_02318 and PLHLHKII_02319

6. Nitrite Reductase (Ubiquinole-8, periplasm)
   2 H+ [periplasm] + Nitrite [periplasm] + 3 Ubiquinol-8 [cytosol] -> 2 H2O [periplasm] + Ammonium [periplasm] + 3 Ubiquinone-8 [cytosol]
   Genes: (PLHLHKII_04311 and PLHLHKII_04313 and PLHLHKII_04314) or (PLHLHKII_04311 and PLHLHKII_04312 and PLHLHKII_04313 and PLHLHKII_04314)

7. Nitrite Reductase (Menaquinole-8, periplasm)
   2 H+ [periplasm] + 3 Menaquinol 8 [cytosol] + Nitrite [periplasm] -> 2 H2O [periplasm] + 3 Menaquinone 8 [cytosol] + Ammonium [periplasm]
   Genes: (PLHLHKII_04311 and PLHLHKII_04313 and PLHLHKII_04314) or (PLHLHKII_04311 and PLHLHKII_04312 and PLHLHKII_04313 and PLHLHKII_04314)

8. Nitrate reductase (Menaquinol-8) (periplasm), EC 1.7.99.4
   Menaquinol 8 [cytosol] + Nitrate [periplasm] -> H2O [periplasm] + Menaquinone 8 [cytosol] + Nitrite [periplasm]
   Genes: (PLHLHKII_02315 and PLHLHKII_02318 and PLHLHKII_02319) or (PLHLHKII_02314 and PLHLHKII_02315 and PLHLHKII_02318 and PLHLHKII_02319)

9. Nitric oxide dioxygenase, EC 1.14.12.17
   NADH + 2 Nitric oxide + 2 O2 -> H+ + NAD+ + 2 Nitrate  (cytosol)
   Genes: PLHLHKII_03642

10. Nitric oxide dioxygenase, EC 1.14.12.17
   NADPH + 2 Nitric oxide + 2 O2 -> H+ + NADP+ + 2 Nitrate  (cytosol)
   Genes: PLHLHKII_03642

11. Tyramine:oxygen oxidoreductase(deaminating)(flavin-containing) (periplasm), EC 1.4.3.21, 1.4.3.22, 1.4.3.4, 1.4.9.2, 1.4.99.4
   H2O + O2 + Tyramine -> 4-Hydroxyphenylacetaldehyde + Hydrogen peroxide + Ammonium  (periplasm)

12. Urea carboxylase, EC 6.3.4.6
   ATP + Bicarbonate + Urea <-> ADP + Allophanate + H+ + Phosphate  (cytosol)
   Genes: PLHLHKII_01191

13. Allophanate hydrolase, EC 3.5.1.54
   Allophanate + H2O + 3 H+ -> 2 CO2 + 2 Ammonium  (cytosol)
   Genes: PLHLHKII_01191 or PLHLHKII_01192 or (PLHLHKII_01191 and PLHLHKII_01192)